One subsystem of 1338_or_mb1_mdr_rdr_dp_mb2_lib_bz_fix (JorgeAEP/JorgeEspejel_MasterThesis), a genome-scale metabolic model of an organism or community that the file does not name: 16 reactions and 7 genes.
The model file names no subsystems; reactions are grouped by the subsystem or pathway that their identifiers have in BiGG, VMH, KEGG or MetaCyc, so a group may be only a fragment of its pathway.

- Ampicillin [cytosol] + H+ [periplasm] -> Ampicillin [extracellular space] + H+ [cytosol]. Ampicilin  transport out via proton antiport TtgABC system  cytoplasmexternal, encoded by (JHFHOD_00732 and JHFHOD_05473 and JHFHOD_05475) or (JHFHOD_01791 and JHFHOD_04863 and JHFHOD_05945).
- Ampicillin [periplasm] + H+ [periplasm] -> Ampicillin [extracellular space] + H+ [cytosol]. Ampicilin  transport out via proton antiport TtgABC system  periplasmexternal, encoded by (JHFHOD_00732 and JHFHOD_05473 and JHFHOD_05475) or (JHFHOD_01791 and JHFHOD_04863 and JHFHOD_05945).
- Chloramphenicol [cytosol] + H+ [periplasm] -> Chloramphenicol [extracellular space] + H+ [cytosol]. Chloramphenicol extrusion, encoded by (JHFHOD_00732 and JHFHOD_05473 and JHFHOD_05475) or (JHFHOD_01791 and JHFHOD_04863 and JHFHOD_05945).
- Formaldehyde [cytosol] + H+ [periplasm] -> Formaldehyde [extracellular space] + H+ [cytosol]. Formaldehyde extrusion pump, encoded by JHFHOD_01791 and JHFHOD_04863.
- H+ [periplasm] + Indole 3 acetate [cytosol] -> H+ [cytosol] + Indole 3 acetate [periplasm]. Indole 3 acetic acid export  periplasm, no gene assigned.
- H+ [periplasm] + Indole [cytosol] -> H+ [cytosol] + Indole [extracellular space]. Indole transport out via proton antiport  cytosolexternal, encoded by (JHFHOD_00732 and JHFHOD_05473 and JHFHOD_05475) or (JHFHOD_01791 and JHFHOD_04863 and JHFHOD_05945).
- H+ [periplasm] + Indole [periplasm] -> H+ [cytosol] + Indole [extracellular space]. Indole transport out via proton antiport  periplasmexternal, encoded by (JHFHOD_00732 and JHFHOD_05473 and JHFHOD_05475) or (JHFHOD_01791 and JHFHOD_04863 and JHFHOD_05945).
- H+ [periplasm] + M-Xylene [cytosol] -> H+ [cytosol] + M-Xylene [extracellular space]. M xylene  transport out via proton antiport  cytosolexternal, encoded by (JHFHOD_00732 and JHFHOD_05473 and JHFHOD_05475) or (JHFHOD_01791 and JHFHOD_04863 and JHFHOD_05945).
- H+ [periplasm] + M-Xylene [periplasm] -> H+ [cytosol] + M-Xylene [extracellular space]. M xylene transport out via proton antiport  periplasmexternal, encoded by (JHFHOD_00732 and JHFHOD_05473 and JHFHOD_05475) or (JHFHOD_01791 and JHFHOD_04863 and JHFHOD_05945).
- H+ [periplasm] + P-methyltoluene [cytosol] -> H+ [cytosol] + P-methyltoluene [extracellular space]. P xylene  transport out via proton antiport  cytosolexternal, encoded by (JHFHOD_00732 and JHFHOD_05473 and JHFHOD_05475) or (JHFHOD_01791 and JHFHOD_04863 and JHFHOD_05945).
- H+ [periplasm] + P-methyltoluene [periplasm] -> H+ [cytosol] + P-methyltoluene [extracellular space]. P xylene transport out via proton antiport  periplasmexternal, encoded by (JHFHOD_00732 and JHFHOD_05473 and JHFHOD_05475) or (JHFHOD_01791 and JHFHOD_04863 and JHFHOD_05945).
- H+ [periplasm] + Toluene [cytosol] -> H+ [cytosol] + Toluene [extracellular space]. Toluene  transport out via proton antiport  cytosolexternal, encoded by (JHFHOD_00732 and JHFHOD_05473 and JHFHOD_05475) or (JHFHOD_01791 and JHFHOD_04863 and JHFHOD_05945).
- H+ [periplasm] + Toluene [cytosol] -> H+ [cytosol] + Toluene [periplasm]. Toluene  transport out via proton antiport  cytosolperiplasm, encoded by JHFHOD_03521.
- H+ [periplasm] + Toluene [periplasm] -> H+ [cytosol] + Toluene [extracellular space]. Toluene transport out via proton antiport  periplasmexternal, encoded by (JHFHOD_00732 and JHFHOD_05473 and JHFHOD_05475) or (JHFHOD_01791 and JHFHOD_04863 and JHFHOD_05945).
- H+ [periplasm] + Tetracycline [cytosol] -> H+ [cytosol] + Tetracycline [extracellular space]. Tetracycline transport via TtgABC  system, encoded by (JHFHOD_00732 and JHFHOD_05473 and JHFHOD_05475) or (JHFHOD_01791 and JHFHOD_04863 and JHFHOD_05945).
- H+ [periplasm] + Tetracycline [cytosol] -> H+ [cytosol] + Tetracycline [periplasm]. Tetracycline Efflux  MSF, encoded by JHFHOD_03521.

Genes: JHFHOD_00732, JHFHOD_05473, JHFHOD_05475, JHFHOD_01791, JHFHOD_04863, JHFHOD_05945, JHFHOD_03521

Subsystem: Transport, solvent extrusion